# Cardiolipin Biosynthesis CL(20:2(11Z,14Z)/20:5(5Z,8Z,11Z,14Z,17Z)/16:1(9Z)/22:5(7Z,10Z,13Z,16Z,19Z)) (PW419720)

Organism: Mus musculus
Category: Metabolic
Propagated by homology from PW360078

## Description
Cardiolipin (CL) is an important component of the inner mitochondrial membrane where it constitutes about 20% of the total lipid composition. It is essential for the optimal function of numerous enzymes that are involved in mitochondrial energy metabolism (Wikipedia). Cardiolipin biosynthesis occurs mainly in the mitochondria, but there also exists an alternative synthesis route for CDP-diacylglycerol that takes place in the endoplasmic reticulum. This second route may supplement this pathway. All membrane-localized enzymes are coloured dark green in the image. First, dihydroxyacetone phosphate (or glycerone phosphate) from glycolysis is used by the cytosolic enzyme glycerol-3-phosphate dehydrogenase [NAD(+)] to synthesize sn-glycerol 3-phosphate. Second, the mitochondrial outer membrane enzyme glycerol-3-phosphate acyltransferase esterifies an acyl-group to the sn-1 position of sn-glycerol 3-phosphate to form 1-acyl-sn-glycerol 3-phosphate (lysophosphatidic acid or LPA). Third, the enzyme 1-acyl-sn-glycerol-3-phosphate acyltransferase converts LPA into phosphatidic acid (PA or 1,2-diacyl-sn-glycerol 3-phosphate) by esterifying an acyl-group to the sn-2 position of the glycerol backbone. PA is then transferred to the inner mitochondrial membrane to continue cardiolipin synthesis. Fourth, magnesium-dependent phosphatidate cytidylyltransferase catalyzes the conversion of PA into CDP-diacylglycerol. Fifth, CDP-diacylglycerol--glycerol-3-phosphate 3-phosphatidyltransferase synthesizes phosphatidylglycerophosphate (PGP). Sixth, phosphatidylglycerophosphatase and protein-tyrosine phosphatase dephosphorylates PGP to form phosphatidylglycerol (PG). Last, cardiolipin synthase catalyzes the synthesis of cardiolipin by transferring a phosphatidyl group from a second CDP-diacylglycerol to PG. It requires a divalent metal cation cofactor.

## Reactions among these elements
1. Dihydroxyacetone phosphate + NADH => Glycerol 3-phosphate + NAD; catalysed by Glycerol-3-phosphate dehydrogenase [NAD(+)], cytoplasmic (Gpd1)
2. Eicosadienoyl-CoA + Glycerol 3-phosphate => Coenzyme A + LysoPA(20:2(11Z,14Z)/0:0); catalysed by Glycerol-3-phosphate acyltransferase (Gpam)
3. LysoPA(20:2(11Z,14Z)/0:0) + Eicosapentaenoyl-CoA => Coenzyme A + PA(20:2(11Z,14Z)/20:5(5Z,8Z,11Z,14Z,17Z)); catalysed by 1-Acyl-sn-glycerol-3-phosphate acyltransferase epsilon

## Proteins
Glycerol-3-phosphate dehydrogenase [NAD(+)], cytoplasmic (Gpd1, P13707); Glycerol-3-phosphate dehydrogenase [NAD(+)], cytoplasmic (Gpd1, Q5DTS5); 1-Acyl-sn-glycerol-3-phosphate acyltransferase epsilon (Agpat5, Q9D1E8); 1-acyl-sn-glycerol-3-phosphate acyltransferase epsilon (Agpat5, Q8CGN6); Phosphatidate cytidylyltransferase 2 (Cds2, Q99L43); Phosphatidate cytidylyltransferase 2 (Cds2, Q6NSU1); CDP-diacylglycerol--glycerol-3-phosphate 3-phosphatidyltransferase, mitochondrial (Pgs1, Q8BHF7); CDP-diacylglycerol--glycerol-3-phosphate 3-phosphatidyltransferase, mitochondrial (Pgs1, Q8R4R7); Phosphatidylglycerophosphatase and protein-tyrosine phosphatase 1 (Ptpmt1, Q66GT5); Phosphatidylglycerophosphatase and protein-tyrosine phosphatase 1 (Ptpmt1, Q9D622); Glycerol-3-phosphate acyltransferase; Cardiolipin synthase

## Genes in the diagram
Gpam, Crls1

## Metabolites
CDP-DG(16:1(9Z)/22:5(7Z,10Z,13Z,16Z,19Z)); Coenzyme A; Cytidine monophosphate; Cytidine triphosphate; Dihydroxyacetone phosphate; Eicosadienoyl-CoA; Eicosapentaenoyl-CoA; Glycerol 3-phosphate; Hydrogen Ion; LysoPA(20:2(11Z,14Z)/0:0); NAD; NADH; PA(20:2(11Z,14Z)/20:5(5Z,8Z,11Z,14Z,17Z)); PG(16:0/16:0); Phosphate; Pyrophosphate; Water